One subsystem of AGORA2 Helicobacter pylori GAM121Aii, a genome-scale metabolic model of Helicobacter pylori GAM121Aii, version 2.01: 12 reactions and 25 genes.
Reactions are grouped by the subsystem they have in other AGORA2 strains.

1. Amide hydrolase
   Amide + H2O ⇌ R total + Ammonium  (cytoplasm)
   Genes: HMPREF1402_RS07450

2. cyclic 2,3-diphosphoglycerate synthase
   2,3-bisphosphonato-D-glycerate(5-) + ATP + H+ ⇌ ADP + Cyclic 2,3-bisphospho-D-glycerate + phosphate  (cytoplasm)
   Genes: HMPREF1402_RS04320

3. D-Glyceraldehyde 3-phosphate phosphatase
   L-arginine + Glyceraldehyde 3-phosphate ⇌ H+ + L-N2-(2-Carboxyethyl)arginine + phosphate  (cytoplasm)
   Genes: HMPREF1402_RS08210 or WP_001939754.1

4. Carboxylic Acid Dissociation, EC 4.2.1.1
   CO2 + H2O ⇌ H+ + Bicarbonate  (cytoplasm)
   Genes: WP_000387110.1 or HMPREF1402_RS06105 or HMPREF1402_RS04175
   MetaNetX MNXR2856

5. Peptidylproline Cis-Trans-Isomerase, EC 5.2.1.8
   Peptidylproline-(Omega=0) ⇌ Peptidylproline-(Omega=180)  (cytoplasm)
   Genes: WP_025453855.1
   Rhea 16240; KEGG R04273

6. S-Adenosyl-L-Methionine:tRNA Guanine N7-Methyltransferase;, EC 2.1.1.33
   tRNA-Containing-N7-Methylguanine + S-Adenosyl-L-homocysteine + H+ ⇌ tRNA-Guanine + S-Adenosyl-L-methionine  (cytoplasm)
   Genes: WP_001939323.1 or WP_001939498.1 or WP_001939321.1 or WP_001939870.1 or WP_001938989.1 or WP_001939428.1 or WP_001050905.1 or WP_001940003.1 or WP_001939933.1 or WP_001939489.1
   Rhea 42711; KEGG R00600

7. Aminoacyl-tRNA Aminoacylhydrolase, EC 3.1.1.29
   N-Substituted-Aminoacyl-tRNA + H2O → N-Substituted-Amino-Acid + tRNA  (cytoplasm)
   Genes: HMPREF1402_RS07225
   Rhea 54451; KEGG R04238

8. alcohol:NAD+ oxidoreductase
   2-Hydroxymethylnaphthalene + NAD+ ⇌ 2-Naphthaldehyde + H+ + NADH  (cytoplasm)
   Genes: HMPREF1402_RS02985 or HMPREF1402_RS08375

9. alcohol:NAD+ oxidoreductase
   1-Hydroxymethylnaphthalene + NAD+ ⇌ 1-Naphthaldehyde + H+ + NADH  (cytoplasm)
   Genes: HMPREF1402_RS08375 or HMPREF1402_RS02985

10. primary_alcohol:NAD+ oxidoreductase
   Primary alcohol + NAD+ ⇌ Aldehyde + H+ + NADH  (cytoplasm)
   Genes: HMPREF1402_RS02985 or HMPREF1402_RS08375

11. Peroxidase (Multiple Substrates), EC 1.11.1.21, 1.11.1.6, 1.11.1.7
   Hydrogen peroxide + methanol → formaldehyde + 2 H2O  (cytoplasm)
   Genes: HMPREF1402_RS08775 or WP_000247377.1 or HMPREF1402_RS09555 or WP_000961634.1
   Rhea 30694; KEGG R00602; MetaNetX MNXR103159

12. Secondary_alcohol:NAD+ oxidoreductase
   Secondary alcohol + NAD+ ⇌ H+ + Ketone + NADH  (cytoplasm)
   Genes: HMPREF1402_RS08375 or HMPREF1402_RS02985

Subsystem: Miscellaneous